staphyloferrin A biosynthesis in an organism or community that the file does not name
Subsystem of TRUNC_070 (petemeng/metagenomics-best-practices), a genome-scale metabolic model of an organism or community that the file does not name. It holds 5 reactions and 1 gene.

- L-Glutamine ⇌ D-Glutamine in the cytosol. glutamine racemase (EC 5.1.1.10, 5.1.1.1), encoded by TRUNC_070__k141_50134_106.
- L-Serine ⇌ D-Serine in the cytosol. serine racemase (EC 5.1.1.10, 5.1.1.1), encoded by TRUNC_070__k141_50134_106.
- Ornithine ⇌ D-Ornithine in the cytosol. ornithine racemase (EC 5.1.1.10, 5.1.1.1), encoded by TRUNC_070__k141_50134_106.
- L-Cysteine ⇌ D-Cysteine in the cytosol. 2-Amino-3-mercaptopropionic acid racemase (EC 5.1.1.10, 5.1.1.1), encoded by TRUNC_070__k141_50134_106.
- L-Amino acid ⇌ D-Amino acid in the cytosol. amino-acid racemase (EC 5.1.1.10, 5.1.1.1), encoded by TRUNC_070__k141_50134_106.